A KEGG organism pathway
Organism: Sphingobium fuliginis ATCC 27551 (Prokaryotes > Bacteria > Alphaproteobacteria > Sphingobium)
Projected from a reference pathway through KEGG orthologs, so not all of it need apply to this organism.
Only part of this genome's gene assignments is listed here.

Interactions and regulation (reference wiring, genes placed by orthology):
Key: -> activation, -| inhibition, => induced expression, =| repressed expression, --- binding, -+- dissociation, ..> indirect effect, -/- lost interaction, ... state change.
FIL70_10945 [cheBR] -> FIL70_14090 [mcp]/FIL70_22305 [mcp] (methylation, inhibition)
cheB group (cheB, FIL70_10955 [cheB], FIL70_11215 [cheB], FIL70_10945 [cheBR]) -> FIL70_14090 [mcp]/FIL70_22305 [mcp] (demethylation, inhibition)

Genes:
fliG (FIL70_13665): flagellar motor switch protein FliG [K02410]
fliN (FIL70_13630): flagellar motor switch protein FliN [K02417]
FIL70_14090: chemotaxis protein [K03406]
FIL70_22305: hypothetical protein [K03406]
FIL70_10955: chemotaxis protein CheB [K03412; EC 3.1.1.61, 3.5.1.44]
FIL70_11215: response regulator [K03412; EC 3.1.1.61, 3.5.1.44]
cheB (FIL70_23700): chemotaxis-specific protein-glutamate methyltransferase CheB [K03412; EC 3.1.1.61, 3.5.1.44]
FIL70_10945: PAS domain-containing protein [K13924; EC 2.1.1.80, 3.1.1.61]

Name of this pathway: Bacterial chemotaxis - Sphingobium fuliginis ATCC 27551
KEGG pathway sufl02030
Class: Cellular Processes > Cell motility
